KBase model GCF_001456065.2: Citrate cycle (TCA cycle)
Organism: Clostridium butyricum
3 reactions and 3 genes.
The model file names no subsystems; reactions are grouped by the subsystem or pathway that their identifiers have in BiGG, VMH, KEGG or MetaCyc, so a group may be only a fragment of its pathway.

1. (S)-malate hydro-lyase (fumarate-forming), EC 4.2.1.2
   L-Malate ⇌ H2O + Fumarate  (cytosol)
   Genes: ATN24_RS02620 and ATN24_RS02615

2. Isocitrate:NADP+ oxidoreductase (decarboxylating), EC 1.1.1.42
   NADP + Isocitrate ⇌ NADPH + H+ + Oxalosuccinate  (cytosol)
   Genes: ATN24_RS06375

3. oxalosuccinate carboxy-lyase (2-oxoglutarate-forming), EC 1.1.1.42, 4.1.1.-
   H+ + Oxalosuccinate → CO2 + 2-Oxoglutarate  (cytosol)
   Genes: ATN24_RS06375